1211813.139 (emmamglass/ProbioticsAndWomensHealth): One carbon pool by folate
Organism: Alistipes ihumii AP11
15 reactions and 10 genes.
The model file names no subsystems; reactions are grouped by the subsystem or pathway that their identifiers have in BiGG, VMH, KEGG or MetaCyc, so a group may be only a fragment of its pathway.
Identifiers like ald:GFH31_04150 are KEGG genes, often of other species, which seem to stand in for this genome's matching genes.

1. RXN-6321, EC 2.1.2.10
   5-Formyltetrahydrofolate + H+ → H2O + 5-10-Methenyltetrahydrofolate  (cytosol)
   Genes: ald:GFH31_04150

2. N2-Formyl-N1-(5-phospho-D-ribosyl)glycinamide formyltransferase, EC 2.1.2.2
   N-Formyl-GAR + 2 H+ + Tetrahydrofolate ⇌ 5-10-Methenyltetrahydrofolate + GAR + H2O  (cytosol)
   Genes: ald:GFH31_01680

3. Methenyltetrahydrofolate Cyclohydrolase, EC 3.5.4.9
   H+ + 10-Formyltetrahydrofolate ⇌ H2O + 5-10-Methenyltetrahydrofolate  (cytosol)
   Genes: ald:GFH31_04615

4. Methylenetetrahydrofolate Dehydrogenase (Nadp+), EC 1.5.1.5
   NADPH + 5-10-Methenyltetrahydrofolate ⇌ NADP + 5-10-Methylenetetrahydrofolate  (cytosol)
   Genes: ald:GFH31_04615

5. 5-Methyltetrahydrofolate:Nad+ Oxidoreductase, EC 1.5.1.20
   NADH + H+ + 5-10-Methylenetetrahydrofolate ⇌ NAD + 5-Methyltetrahydrofolate  (cytosol)
   Genes: ald:GFH31_03950

6. 5,10-methylenetetrahydrofolate reductase (FADH)-(NADP), EC 1.5.1.20
   NADPH + H+ + 5-10-Methylenetetrahydrofolate ⇌ NADP + 5-Methyltetrahydrofolate  (cytosol)
   Genes: ald:GFH31_03950

7. 5-Formyltetrahydrofolate Cyclo-Ligase, EC 6.3.3.2
   ATP + 5-Formyltetrahydrofolate → ADP + Phosphate + 5-10-Methenyltetrahydrofolate  (cytosol)
   Genes: ald:GFH31_07960

8. 10-Formyltetrahydrofolate:L-methionyl-tRNA N-formyltransferase, EC 2.1.2.9
   L-Methionyl-tRNA + 10-Formyltetrahydrofolate ⇌ N-Formylmethionyl-tRNA + H+ + Tetrahydrofolate  (cytosol)
   Genes: eat:EAT1b_2867 or tmr:Tmar_0918 or ald:GFH31_02265

9. 5,6,7,8-Tetrahydrofolate:Nadp+ Oxidoreductase, EC 1.5.1.3
   Folate + 2 NADPH + 2 H+ ⇌ 2 NADP + Tetrahydrofolate  (cytosol)
   Genes: ald:GFH31_07280

10. 5,6,7,8-tetrahydrofolate:NADP+ oxidoreductase, EC 1.5.1.3
   NADP + Tetrahydrofolate ⇌ NADPH + H+ + Dihydrofolate  (cytosol)
   Genes: ald:GFH31_07280

11. Dihydrofolate:NAD+ oxidoreductase, EC 1.5.1.3
   Dihydrofolate + NAD ⇌ NADH + H+ + Folate  (cytosol)
   Genes: ald:GFH31_07280

12. 5,6,7,8-Tetrahydrofolate:NAD+ oxidoreductase, EC 1.5.1.3
   2 NAD + Tetrahydrofolate ⇌ 2 NADH + 2 H+ + Folate  (cytosol)
   Genes: ald:GFH31_07280

13. Dihydrofolate:NADP+ oxidoreductase, EC 1.5.1.3
   NADP + Dihydrofolate ⇌ NADPH + H+ + Folate  (cytosol)
   Genes: ald:GFH31_07280

14. 5,6,7,8-Tetrahydrofolate:NAD+ oxidoreductase, EC 1.5.1.3
   NADH + H+ + Dihydrofolate ⇌ NAD + Tetrahydrofolate  (cytosol)
   Genes: ald:GFH31_07280

15. Formate--Tetrahydrofolate Ligase, EC 6.3.4.3
   ATP + Formate + Tetrahydrofolate ⇌ ADP + Phosphate + 10-Formyltetrahydrofolate  (cytosol)
   Genes: asac:ATHSA_0965